Valine, leucine and isoleucine degradation in Enterorhabdus mucosicola DSM 19490
Subsystem of EMBL GEMs Enterorhabdus mucosicola DSM 19490, a genome-scale metabolic model of Enterorhabdus mucosicola DSM 19490. It holds 4 reactions and 1 gene.
The model file names no subsystems; reactions are grouped by the subsystem or pathway that their identifiers have in BiGG, VMH, KEGG or MetaCyc, so a group may be only a fragment of its pathway.

- H2O + Trans-2-Methylbut-2-enoyl-CoA <=> (S)-3-Hydroxy-2-methylbutyryl-CoA in the cytosol. 2 Methylprop 2 enoyl CoA  2 Methylbut 2 enoyl CoA (EC 4.2.1.17), encoded by WP_028027062.1.
- NAD+ + (S)-3-Hydroxy-2-methylbutyryl-CoA <=> H+ + NADH + 2-Methyl-3-acetoacetyl-CoA in the cytosol. 3 hydroxyacyl CoA dehydrogenase  2 Methylacetoacetyl CoA (EC 1.1.1.35), no gene assigned.
- CoA + 2-Methyl-3-acetoacetyl-CoA => Acetyl-CoA + Propanoyl-CoA in the cytosol. 2-Methylacetyl-CoA thiolase (EC 2.3.1.9), no gene assigned.
- 4-Methyl-2-oxopentanoate + CoA + NAD+ => CO2 + NADH + Isovaleryl-CoA in the cytosol. 2-oxoisovalerate dehydrogenase (acylating; 4-methyl-2-oxopentaoate) (EC 1.2.1.25), no gene assigned.